143387.63 (emmamglass/PATHGENN): Phenylalanine metabolism
Organism: Fusobacterium necrophorum subsp. funduliforme
7 reactions and 13 genes.
The model file names no subsystems; reactions are grouped by the subsystem or pathway that their identifiers have in BiGG, VMH, KEGG or MetaCyc, so a group may be only a fragment of its pathway.
Identifiers like fnf:BSQ88_03345 are KEGG genes, often of other species, which seem to stand in for this genome's matching genes.

1. Phenylalanine Transaminase (rxn38254_c), EC 2.6.1.1, 2.6.1.5, 2.6.1.57
   Phenylpyruvate + L-Glutamate <-> L-Phenylalanine + 2-Oxoglutarate  (cytosol)
   Genes: fnf:BSQ88_03345 or mdv:C5Q96_00430 or fnf:BSQ88_03895

2. 2,3-Dehydroadipyl-Coa Hydratase (rxn37816_c), EC 4.2.1.17
   (3S)-3-Hydroxyadipyl-CoA <-> 5-Carboxy-2-pentenoyl-CoA + H2O  (cytosol)
   Genes: psyg:AK825_07035

3. Caffeoyl-CoA O-methyltransferase (rxn33688_c), EC 2.1.1.104
   Caffeoyl-CoA + S-Adenosyl-L-methionine <-> Feruloyl-CoA + S-Adenosyl-homocysteine + H+  (cytosol)
   Genes: fnu:FN0314

4. N-Benzoylglycine amidohydrolase (rxn01037_c), EC 3.5.1.32
   Hippurate + H2O <-> Benzoate + Glycine  (cytosol)
   Genes: labp:FJ695_12265

5. 2-phenylacetamide amidohydrolase (rxn32389_c), EC 3.5.1.4
   2-Phenylacetamide + H2O + H+ <-> NH3 + PACT  (cytosol)
   Genes: vei:Veis_0353 or lagg:B0E33_10030

6. Phenylacetate-Coa Ligase (rxn30045_c), EC 6.2.1.30
   PACT + ATP + CoA -> Phenylacetyl-CoA + PPi + AMP + 2 H+  (cytosol)
   Genes: dov:DSCO28_35770 or dba:Dbac_1405 or dalk:DSCA_28400 or dwd:DSCW_47150

7. 3-Hydroxyadipyl-Coa Dehydrogenase (rxn37809_c), EC 1.1.1.157, 1.1.1.35
   NAD + (3S)-3-Hydroxyadipyl-CoA <-> 3-Oxoadipyl-CoA + NADH + H+  (cytosol)
   Genes: fnf:BSQ88_09475

Genes: fnf:BSQ88_03345, mdv:C5Q96_00430, fnf:BSQ88_03895, psyg:AK825_07035, dov:DSCO28_35770, dba:Dbac_1405, dalk:DSCA_28400, dwd:DSCW_47150, fnu:FN0314, labp:FJ695_12265, vei:Veis_0353, lagg:B0E33_10030, fnf:BSQ88_09475